model_updatedBiggDatabase (BioSystemsUM/bit-analysis): Exchange and demand reactions
Organism: an organism or community that the file does not name
252 reactions.

Boundary reactions, lysosome, leaves the system: hmz l Hemozoin.

Boundary reactions, extracellular space, closed by default: arg L e L-Arginine; gam e D-Glucosamine; hxan e Hypoxanthine; met L e L-Methionine; cys L e L-Cysteine; man e D-Mannose; ala L e L-Alanine; ptrc e Putrescine; pydx e Pyridoxal; uri e Uridine; dopa e Dopamine; etha e Ethanolamine; gly e Glycine; spmd e Spermidine; ade e Adenine; nac e Nicotinate; 4pyrdx e 4-Pyridoxate; adn e Adenosine; ins e Inosine; acnam e N-Acetylneuraminate; gal e D-Galactose; glyc e Glycerol; thm e Thiamin; ncam e Nicotinamide; ascb L e L-Ascorbate; pydam e Pyridoxamine; pydxn e Pyridoxine; orot_e_Orotate C5H3N2O4.

Boundary reactions, extracellular space, both ways: mg2 e Magnesium; pi e Phosphate; cobalt2 e Co2+; mn2 e Manganese; 5fthf e 5-Formyltetrahydrofolate; phe L e L-Phenylalanine; dhpt e Dihydropteroate; mobd e Molybdate; tungs e Tungstate; 4ahmmp e 4-Amino-5-hydroxymethyl-2-methylpyrimidine; zn2 e Zinc; nh4 e Ammonium; cu2 e Copper; Hb e Hemoglobin; ca2 e Calcium; glc D e D-Glucose; so4 e Sulfate; na1 e Sodium; k e Potassium; cl e Chloride; 4abz e 4-Aminobenzoate; lipoate e Lipoate; mthgxl e Methylglyoxal.

Boundary reactions, extracellular space, leaves the system: tartr D e D-tartrate; 2ameph e 2-Aminoethylphosphonate; cys D e D-Cysteine; aso3 e Arsenite; tcb e Tricarballylate; feroxGfe e Ferrioxamine-G-fe; mso3 e Methanesulfonate; lac L e L-Lactate; csn e Cytosine; h2 e Hydrogen; frulys e Fructoselysine; peamn e Phenethylamine; leu L e L-Leucine; glcn e D-Gluconate; fol e Folate; 4abut e 4-Aminobutanoate; 23dappa e 2,3-diaminopropionate; dgsn e Deoxyguanosine; pyr e Pyruvate; fe3dcit e Fe(III)dicitrate; dad 2 e Deoxyadenosine; g3pi e Sn-Glycero-3-phospho-1-inositol; 12ppd S e (S)-Propane-1,2-diol; g3ps e Glycerophosphoserine; pep e Phosphoenolpyruvate; agm e Agmatine; progly e L-Prolinylglycine; ura e Uracil; 2ddglcn e 2-Dehydro-3-deoxy-D-gluconate; sulfac e Sulfoacetate; metsox R L e L-methionine-R-sulfoxide; glyald e D-Glyceraldehyde; colipaOAmin_e_Membrane LPS mixture min; fum e Fumarate; ethso3 e Ethanesulfonate; airs e Aminoimidazole-riboside; salchs4fe e Salmochelin-S4-Fe-III; salchs2 e Salmochelin-S2; fruur e D-Fructuronate; feroxE e Ferrioxamine-E; glyc R e (R)-Glycerate; asp L e L-Aspartate; crn e L-Carnitine; 3hpppn e 3-(3-hydroxy-phenyl)propionate; colipaOA_e_Membrane LPS mixture; xyl D e D-Xylose; 34dhpac e 3,4-Dihydroxyphenylacetaldehyde; g3pg e Glycerophosphoglycerol; tma e Trimethylamine; butso3 e Butanesulfonate; acald e Acetaldehyde; feroxB e Ferrioxamine-B; cu e Cu+; LalaDgluMdap e L-alanine-D-glutamate-meso-2,6-diaminoheptanedioate; gsn e Guanosine; arab L e L-Arabinose; 23dhb e 2,3-Dihydroxybenzoate; duri e Deoxyuridine; acmum e N-Acetylmuramate; adocbl e Adenosylcobalamin; cit e Citrate; xtsn e Xanthosine; tyr L e L-Tyrosine; galt e Galactitol; pacald e Phenylacetaldehyde; salchs4 e Salmochelin-S4; ala B e Beta-Alanine; mnl e D-Mannitol; so3 e Sulfite; glcr e D-Glucarate; pro L e L-Proline; tag D e D-Tagatose; salchsx e Salmochelin-SX; 4hthr e 4-Hydroxy-L-threonine; tet e Tetrathionate; 26dap M e Meso-2,6-Diaminoheptanedioate; manglyc e 2(alpha-D-Mannosyl)-D-glycerate; acon C e Cis-Aconitate; mal L e L-Malate; g3pc e Sn-Glycero-3-phosphocholine; acser e O-Acetyl-L-serine; feenter e Fe-enterobactin; gbbtn e Gamma-butyrobetaine; no3 e Nitrate; ppal e Propanal; succ e Succinate; tartr L e L-tartrate; akg e 2-Oxoglutarate; asn L e L-Asparagine; idon L e L-Idonate; gln L e L-Glutamine; dha e Dihydroxyacetone; galctn L e L-Galactonate; cpgn e Coprogen; indole e Indole; salchs2fe e Salmochelin-S2-Fe-III; 12ppd R e (R)-Propane-1,2-diol; sbt D e D-Sorbitol; cbi e Cobinamide; udpg e UDPglucose; 3pg e 3-Phospho-D-glycerate; fru e D-Fructose; cytd e Cytidine; alltn e Allantoin; cbl1 e Cob(I)alamin; enter e Enterochelin; val L e L-Valine; acmana e N-Acetyl-D-mannosamine; LalaDgluMdapDala e L-alanine-D-glutamate-meso-2,6-diaminoheptanedioate-D-alanine; 15dap e 1,5-Diaminopentane; g3pe e Sn-Glycero-3-phosphoethanolamine; acac e Acetoacetate; ppt e Phosphonate; colipa20Oag e O-antigen-x20-core-oligosaccharide-lipid-A; ile L e L-Isoleucine; glu L e L-Glutamate; frmd e Formamide; feroxBfe e Ferrioxamine-B-fe; tton e Trithionate; arbtn fe3 e Aerobactin; fe3hox e Fe(III)hydroxamate; his L e L-Histidine; xylu L e L-Xylulose; gua e Guanine; acgam e N-Acetyl-D-glucosamine; oaa e Oxaloacetate; hom L e L-Homoserine; galur e D-Galacturonate; ser D e D-Serine; no2 e Nitrite; psclys e Psicoselysine; tyrp e Phosphotyrosine; feroxEfe e Ferrioxamine-E-fe; cd2 e Cadmium; uacgam e UDP-N-acetyl-D-glucosamine; xan e Xanthine; ac e Acetate; din e Deoxyinosine; all D e D-Allose; pppn e Phenylpropanoate; lac D e D-Lactate; guln L e L-gulonate; maltttr e Maltotetraose; dcyt e Deoxycytidine; orn e Ornithine; pser L e O-Phospho-L-serine; feroxG e Ferrioxamine-G; inost e Myo-Inositol; eca4colipamin_e_Enterobacterial-common-antigen-x4-minimal core-oligosaccharide-lipid-A; thr L e L-Threonine.

Boundary reactions, extracellular space, leaves the system: lys L e L-Lysine; malthx e Maltohexaose; galctn D e D-Galactonate; alaala e D-Alanyl-D-alanine; hco3 e Bicarbonate; fald e Formaldehyde; tre e Trehalose; rib D e D-Ribose; ala D e D-Alanine; ser L e L-Serine; acgal e N-Acetyl-D-galactosamine; etoh e Ethanol; met D e D-Methionine; mal D e D-Malate; maltpt e Maltopentaose; pnto R e (R)-Pantothenate; tsul e Thiosulfate; dxyl e 1-deoxy-D-xylulose; udpglcur e UDP-D-glucuronate; fecrm e Ferrichrome; udpgal e UDPgalactose; 4hoxpacd e 4-Hydroxyphenylacetaldehyde; rmn e L-Rhamnose; 5dglcn e 5-Dehydro-D-gluconate; trp L e L-Tryptophan; 14glucan e 1,4-alpha-D-glucan; udpacgal e UDP-N-acetyl-D-galactosamine; remnant1 e Residual-atoms-of-reaction-DMBZIDSYN; for e Formate; ni2 e Nickel; ag e Silver; galct D e D-Galactarate; fuc L e L-Fucose; mmet e S-Methyl-L-methionine; tym e Tyramine; skm e Shikimate; glcur e D-Glucuronate; lyx L e L-Lyxose; icit e Isocitrate.

Boundary reactions, cytosol, leaves the system: oxptn c 5-Oxopentanoate; oxam c Oxamate; 5drib c 5'-deoxyribose; hcys L c L-Homocysteine; hmfurn c 4-hydroxy-5-methyl-3(2H)-furanone; gcald c Glycolaldehyde.

Boundary reactions, cytosol, both ways: thbpt4acam c Tetrahydrobiopterin-4a-carbinolamine; dhbpt c 6,7-Dihydrobiopterin; thbpt c Tetrahydrobiopterin; citr L c L-Citrulline.

Boundary reactions, chloroplast, both ways: accoa h Acetyl-CoA.